iZ_1308 (pascalaldo/bigg_models_data): Anaplerotic Reactions
Organism: an organism or community that the file does not name
8 reactions and 9 genes.
The model file names no subsystems; reactions are grouped by the subsystem or pathway that their identifiers have in BiGG, VMH, KEGG or MetaCyc, so a group may be only a fragment of its pathway.

- Isocitrate → Glyoxylate + Succinate in the cytosol. Isocitrate lyase (EC 4.1.3.1), encoded by Z5601.
- Acetyl-CoA + Glyoxylate + H2O → Coenzyme A + H+ + L-Malate in the cytosol. malate synthase (EC 2.3.3.9), encoded by Z5600.
- L-Malate + Nicotinamide adenine dinucleotide → CO2 + Nicotinamide adenine dinucleotide - reduced + Pyruvate in the cytosol. malic enzyme (NAD) (EC 1.1.1.38, 1.1.1.39), encoded by Z2231.
- L-Malate + Nicotinamide adenine dinucleotide phosphate → CO2 + Nicotinamide adenine dinucleotide phosphate - reduced + Pyruvate in the cytosol. malic enzyme (NADP) (EC 1.1.1.40), encoded by Z3719.
- H2O + Diphosphate → H+ + 2 Phosphate in the cytosol. inorganic diphosphatase (EC 3.6.1.1), encoded by Z4052 or Z5837 or Z3765.
- H2O + Inorganic triphosphate → H+ + Phosphate + Diphosphate in the cytosol. inorganic triphosphatase (EC 3.6.1.25), encoded by Z3765 or Z4052.
- CO2 + H2O + Phosphoenolpyruvate → H+ + Oxaloacetate + Phosphate in the cytosol. phosphoenolpyruvate carboxylase (EC 4.1.1.31), encoded by Z5514.
- ATP + Oxaloacetate → ADP + CO2 + Phosphoenolpyruvate in the cytosol. phosphoenolpyruvate carboxykinase (EC 4.1.1.49), encoded by Z4758.